One subsystem of Path2Models BMID000000142772, a genome-scale metabolic model of Pseudomonas stutzeri RCH2: 1 reaction and 1 gene.
The model assigns no subsystems; reactions are grouped by the KEGG pathway of their KEGG reaction, so a group may be only a fragment of its pathway. Arrows are two-way because the pipeline did not curate directions.

- sedoheptulose 7-phosphate(2-) + 1-deoxy-1-imino-D-erythrose 4-phosphate <=> 3-amino-3-deoxy-D-fructose 6-phosphate + D-ribose 5-phosphate in the intracellular. sedoheptulose-7-phosphate:D-glyceraldehyde-3-phosphate glycolaldehydetransferase (EC 2.2.1.-, 2.2.1.1), encoded by Psest_0328. KEGG R06590.

Subsystem: Biosynthesis of ansamycins